Fatty acid degradation in Methanobacterium sp. (strain SWAN-1)
Subsystem of Path2Models BMID000000141460, a genome-scale metabolic model of Methanobacterium sp. (strain SWAN-1). It holds 4 reactions and 3 genes.
The model assigns no subsystems; reactions are grouped by the KEGG pathway of their KEGG reaction, so a group may be only a fragment of its pathway. Arrows are two-way because the pipeline did not curate directions.

- CoA + 3-oxohexanoyl-CoA ⇌ acetyl-CoA(4-) + butanoyl-CoA in the intracellular. butanoyl-CoA:acetyl-CoA C-butanoyltransferase (EC 2.3.1.155, 2.3.1.16, 2.3.1.9), encoded by MSWAN_RS04475.
- CoA + acetoacetyl-CoA(4-) ⇌ 2 acetyl-CoA(4-) in the intracellular. Acetyl-CoA:acetyl-CoA C-acetyltransferase (EC 2.3.1.16, 2.3.1.9), encoded by MSWAN_RS04475.
- diphosphate(3-) + AMP + palmitoyl-CoA ⇌ palmitate + CoA + ATP in the intracellular. Palmitate:CoA ligase (AMP-forming) (EC 6.2.1.12, 6.2.1.3), encoded by MSWAN_RS10730.
- H(+) + NADH(2-) + aldehyde ⇌ NAD(+) + a primary alcohol in the intracellular. primary_alcohol:NAD+ oxidoreductase (EC 1.1.1.1, 1.1.1.71), encoded by MetaCyc_GHW8_883_MONOMER.

Genes: MSWAN_RS04475, MSWAN_RS10730, MetaCyc_GHW8_883_MONOMER